One subsystem of The Consensus Genome-Scale Metabolic Model of Yeast (vttresearch/Comp2GPR), a genome-scale metabolic model of Saccharomyces cerevisiae S288C: 268 reactions and 122 genes (part 1 of 2).

1. ATPase, cytosolic, EC 3.6.1.5, 3.6.3.6
   ATP [cytoplasm] + H2O [cytoplasm] → ADP [cytoplasm] + H+ [extracellular] + phosphate [cytoplasm]
   Genes: PMA1 or PMA2 or YND1
   Evidence: PMID 10409709
   KEGG R00086; MetaNetX MNXR96131

2. (R)-mevalonate transport
   (R)-mevalonate [extracellular] ⇌ (R)-mevalonate [cytoplasm]
   Genes: AQR1 or JEN1
   Evidence: PMID 15215118
   MetaNetX MNXR105406

3. (R,R)-butanediol transport
   (R,R)-2,3-butanediol [cytoplasm] ⇌ (R,R)-2,3-butanediol [extracellular]
   Evidence: PMID 10938079
   MetaNetX MNXR136615

4. 2-methylbutyl transport
   2-methylbutyl acetate [cytoplasm] → 2-methylbutyl acetate [extracellular]
   Evidence: PMID 10653746
   MetaNetX MNXR94808

5. 4-aminobutyrate transport
   gamma-aminobutyrate [extracellular] + H+ [extracellular] → gamma-aminobutyrate [cytoplasm] + H+ [cytoplasm]
   Genes: UGA4 or PUT4
   MetaNetX MNXR94994

6. 5-aminolevulinate transport
   5-aminolevulinate [extracellular] + H+ [extracellular] → 5-aminolevulinate [cytoplasm] + H+ [cytoplasm]
   Genes: UGA4
   MetaNetX MNXR95061

7. 5-formyltetrahydrofolic acid transport
   5-formyltetrahydrofolic acid [extracellular] ⇌ 5-formyltetrahydrofolic acid [cytoplasm]
   Evidence: PMID 8573145
   MetaNetX MNXR95074

8. 8-Amino-7-oxononanoate transport
   8-amino-7-oxononanoate [extracellular] + H+ [extracellular] ⇌ 8-amino-7-oxononanoate [cytoplasm] + H+ [cytoplasm]
   Genes: BIO5
   Evidence: PMID 10333520
   MetaNetX MNXR95113

9. acetate transport
   acetate [cytoplasm] ⇌ acetate [extracellular]
   Genes: ADY2
   Evidence: PMID 14968426
   MetaNetX MNXR95431

10. acetic ester transport
   ethyl acetate [cytoplasm] → ethyl acetate [extracellular]
   Evidence: PMID 10653746

11. adenine transport
   adenine [extracellular] + H+ [extracellular] → adenine [cytoplasm] + H+ [cytoplasm]
   Genes: FCY2 or FCY21 or FCY22
   MetaNetX MNXR95446

12. adenosine transport
   adenosine [extracellular] + H+ [extracellular] → adenosine [cytoplasm] + H+ [cytoplasm]
   Genes: FUN26
   Evidence: PMID 10827169
   MetaNetX MNXR95461

13. allantoate uniport
   allantoate [extracellular] → allantoate [cytoplasm]
   Genes: DAL5
   MetaNetX MNXR95773

14. allantoin uniport
   allantoin [extracellular] → allantoin [cytoplasm]
   Genes: DAL4
   MetaNetX MNXR95771

15. ammonia transport
   ammonium [extracellular] ⇌ ammonium [cytoplasm]
   Genes: MEP2 or (MEP1 and MEP2 and MEP3) or (MEP1 and MEP3) or ATO3
   Evidence: PMID 12966084
   MetaNetX MNXR101950

16. biotin uptake
   biotin [extracellular] + H+ [extracellular] → biotin [cytoplasm] + H+ [cytoplasm]
   Genes: VHT1
   MetaNetX MNXR96334

17. cytidine transport
   cytidine [extracellular] + H+ [extracellular] → cytidine [cytoplasm] + H+ [cytoplasm]
   Genes: FUN26
   Evidence: PMID 10827170
   MetaNetX MNXR97044

18. cytosine transport
   cytosine [extracellular] + H+ [extracellular] → cytosine [cytoplasm] + H+ [cytoplasm]
   Genes: FCY2 or FCY21 or FCY22 or TPN1
   MetaNetX MNXR96929

19. D-fructose transport
   D-fructose [extracellular] → D-fructose [cytoplasm]
   Genes: HXT15 or HXT7 or HXT6 or HXT3 or HXT13 or HXT10 or HXT4 or HXT1 or HXT5 or HXT8 or HXT9 or HXT16 or HXT2 or HXT17 or HXT11
   MetaNetX MNXR99664
   Note: equation curated (Issue #332)

20. D-galactose transport
   D-galactose [extracellular] + H+ [extracellular] → D-galactose [cytoplasm] + H+ [cytoplasm]
   Genes: HXT10 or HXT9 or GAL2 or HXT14 or HXT11
   MetaNetX MNXR100026

21. D-lactate transport
   (R)-lactate [extracellular] + H+ [extracellular] ⇌ (R)-lactate [cytoplasm] + H+ [cytoplasm]
   Genes: JEN1
   MetaNetX MNXR97838

22. D-mannose transport
   D-mannose [extracellular] + H+ [extracellular] → D-mannose [cytoplasm] + H+ [cytoplasm]
   Genes: HXT15 or HXT7 or HXT1 or HXT6 or HXT3 or HXT13 or HXT10 or HXT5 or HXT8 or HXT9 or HXT16 or HXT17 or HXT11
   MetaNetX MNXR101403

23. episterol transport
   episterol [extracellular] ⇌ episterol [cytoplasm]
   Genes: PDR11 or AUS1
   Evidence: PMID 12077145
   MetaNetX MNXR97944

24. ergosterol transport
   ergosterol [extracellular] ⇌ ergosterol [cytoplasm]
   Genes: PDR11 or AUS1
   Evidence: PMID 12077145
   MetaNetX MNXR97950

25. ethanolamine transport
   ethanolamine [extracellular] ⇌ ethanolamine [cytoplasm]
   Genes: HNM1
   Evidence: PMID 15201274
   MetaNetX MNXR97974

26. fecosterol transport
   fecosterol [extracellular] ⇌ fecosterol [cytoplasm]
   Genes: PDR11 or AUS1
   Evidence: PMID 12077145
   MetaNetX MNXR99529

27. folic acid transport
   folate [extracellular] ⇌ folate [cytoplasm]
   Evidence: PMID 15215118
   MetaNetX MNXR105408

28. glucose transport
   D-glucose [extracellular] → D-glucose [cytoplasm]
   Genes: HXT15 or MPH2 or HXT7 or HXT6 or HXT3 or STL1 or HXT13 or HXT10 or HXT4 or HXT1 or HXT5 or HXT8 or HXT9 or HXT16 or MPH3 or GAL2 or HXT2 or HXT17 or HXT11 or CIN10
   Evidence: PMID 10618490
   MetaNetX MNXR100188

29. glutathione transport
   glutathione [extracellular] → glutathione [cytoplasm]
   Genes: OPT1
   Evidence: PMID 10788431
   MetaNetX MNXR100449

30. glycero-3-phospho-1-inositol transport
   1-(sn-glycero-3-phospho)-1D-myo-inositol [extracellular] ⇌ 1-(sn-glycero-3-phospho)-1D-myo-inositol [cytoplasm]
   Genes: GIT1
   Evidence: PMID 15145930
   MetaNetX MNXR99888

31. glycero-3-phosphocholine transport
   sn-glycero-3-phosphocholine [extracellular] ⇌ sn-glycero-3-phosphocholine [cytoplasm]
   Genes: GIT1
   Evidence: PMID 15145930
   MetaNetX MNXR99874

32. glycine transport
   H+ [extracellular] + L-glycine [extracellular] ⇌ H+ [cytoplasm] + L-glycine [cytoplasm]
   Genes: AGP1 or GAP1 or TAT2 or PUT4 or DIP5
   Evidence: PMID 9573211
   MetaNetX MNXR100368

33. guanine transport
   guanine [extracellular] + H+ [extracellular] ⇌ guanine [cytoplasm] + H+ [cytoplasm]
   Genes: FCY2 or FCY21 or FCY22
   MetaNetX MNXR100466

34. inositol transport
   H+ [extracellular] + myo-inositol [extracellular] → H+ [cytoplasm] + myo-inositol [cytoplasm]
   Genes: ITR1 or ITR2
   MetaNetX MNXR100841

35. iron (II) transport
   iron(2+) [extracellular] → iron(2+) [cytoplasm]
   Genes: (FET3 and FTR1) or FET4
   Evidence: PMID 9115232
   MetaNetX MNXR99505

36. isoamyl acetate transport
   isoamyl acetate [cytoplasm] → isoamyl acetate [extracellular]
   Evidence: PMID 10653746
   MetaNetX MNXR100774

37. isobutyl acetate transport
   isobutyl acetate [cytoplasm] → isobutyl acetate [extracellular]
   Evidence: PMID 10653746
   MetaNetX MNXR100779

38. L-alanine transport
   H+ [extracellular] + L-alanine [extracellular] ⇌ H+ [cytoplasm] + L-alanine [cytoplasm]
   Genes: AGP1 or GAP1 or PUT4 or DIP5
   Evidence: PMID 7495881, 9489675
   MetaNetX MNXR95704

39. L-arganine transport
   H+ [extracellular] + L-arginine [extracellular] ⇌ H+ [cytoplasm] + L-arginine [cytoplasm]
   Genes: CAN1 or GAP1 or ALP1
   MetaNetX MNXR95953

40. L-asparagine transport
   H+ [extracellular] + L-asparagine [extracellular] ⇌ H+ [cytoplasm] + L-asparagine [cytoplasm]
   Genes: AGP1 or GNP1 or GAP1 or DIP5
   Evidence: PMID 8660458
   MetaNetX MNXR96066

41. L-aspartate transport
   H+ [extracellular] + L-aspartate [extracellular] ⇌ H+ [cytoplasm] + L-aspartate [cytoplasm]
   Genes: AGP3 or GAP1 or DIP5
   MetaNetX MNXR96106

42. L-carnitine transport
   (R)-carnitine [extracellular] ⇌ (R)-carnitine [cytoplasm]
   Genes: AGP2
   MetaNetX MNXR96906

43. L-cystine transport
   H+ [extracellular] + L-cysteine [extracellular] ⇌ H+ [cytoplasm] + L-cysteine [cytoplasm]
   Genes: BAP2 or TAT1 or AGP1 or BAP3 or GNP1 or GAP1 or TAT2
   Evidence: PMID 9573211
   MetaNetX MNXR97027

44. L-glutamate transport
   H+ [extracellular] + L-glutamate [extracellular] ⇌ H+ [cytoplasm] + L-glutamate [cytoplasm]
   Genes: AGP1 or AGP3 or GAP1 or DIP5
   MetaNetX MNXR100300

45. L-glutamine transport
   H+ [extracellular] + L-glutamine [extracellular] ⇌ H+ [cytoplasm] + L-glutamine [cytoplasm]
   Genes: AGP1 or GNP1 or GAP1 or DIP5
   MetaNetX MNXR100260

46. L-histidine transport
   H+ [extracellular] + L-histidine [extracellular] ⇌ H+ [cytoplasm] + L-histidine [cytoplasm]
   Genes: TAT1 or HIP1 or GAP1
   MetaNetX MNXR100645

47. L-isoleucine transport
   H+ [extracellular] + L-isoleucine [extracellular] ⇌ H+ [cytoplasm] + L-isoleucine [cytoplasm]
   Genes: BAP2 or TAT1 or AGP1 or BAP3 or GAP1
   MetaNetX MNXR100822

48. L-lactate transport
   (S)-lactate [extracellular] + H+ [extracellular] → (S)-lactate [cytoplasm] + H+ [cytoplasm]
   Genes: JEN1
   Evidence: PMID 10198029
   MetaNetX MNXR101277

49. L-leucine transport
   H+ [extracellular] + L-leucine [extracellular] ⇌ H+ [cytoplasm] + L-leucine [cytoplasm]
   Genes: BAP2 or TAT1 or AGP1 or BAP3 or GNP1 or GAP1
   MetaNetX MNXR101055

50. L-lysine transport
   H+ [extracellular] + L-lysine [extracellular] ⇌ H+ [cytoplasm] + L-lysine [cytoplasm]
   Genes: GAP1 or LYP1
   MetaNetX MNXR101266

51. L-methionine transport
   H+ [extracellular] + L-methionine [extracellular] ⇌ H+ [cytoplasm] + L-methionine [cytoplasm]
   Genes: MUP1 or BAP2 or AGP1 or BAP3 or GNP1 or MUP3 or GAP1
   MetaNetX MNXR101490

52. L-phenylalanine transport
   H+ [extracellular] + L-phenylalanine [extracellular] ⇌ H+ [cytoplasm] + L-phenylalanine [cytoplasm]
   Genes: BAP2 or AGP1 or BAP3 or GAP1 or TAT2
   MetaNetX MNXR102635

53. L-proline transport
   H+ [extracellular] + L-proline [extracellular] ⇌ H+ [cytoplasm] + L-proline [cytoplasm]
   Genes: GAP1 or PUT4
   MetaNetX MNXR103211

54. L-serine transport
   H+ [extracellular] + L-serine [extracellular] ⇌ H+ [cytoplasm] + L-serine [cytoplasm]
   Genes: AGP1 or GNP1 or AGP3 or GAP1 or DIP5 or TMS1
   MetaNetX MNXR104352

55. L-threonine transport
   H+ [extracellular] + L-threonine [extracellular] ⇌ H+ [cytoplasm] + L-threonine [cytoplasm]
   Genes: AGP1 or GNP1 or GAP1
   Evidence: PMID 9489675
   MetaNetX MNXR104850

56. L-tryptophan transport
   H+ [extracellular] + L-tryptophan [extracellular] ⇌ H+ [cytoplasm] + L-tryptophan [cytoplasm]
   Genes: BAP2 or TAT1 or BAP3 or GAP1 or TAT2
   Evidence: PMID 9573211
   MetaNetX MNXR104950

57. L-tyrosine transport
   H+ [extracellular] + L-tyrosine [extracellular] ⇌ H+ [cytoplasm] + L-tyrosine [cytoplasm]
   Genes: BAP2 or TAT1 or AGP1 or BAP3 or GAP1 or TAT2
   MetaNetX MNXR105003

58. L-valine transport
   H+ [extracellular] + L-valine [extracellular] ⇌ H+ [cytoplasm] + L-valine [cytoplasm]
   Genes: BAP2 or TAT1 or AGP1 or BAP3 or GAP1
   MetaNetX MNXR105188

59. lanosterol transport
   lanosterol [extracellular] ⇌ lanosterol [cytoplasm]
   Genes: PDR11 or AUS1
   Evidence: PMID 12077145
   MetaNetX MNXR101014

60. maltose transport
   H+ [extracellular] + maltose [extracellular] → H+ [cytoplasm] + maltose [cytoplasm]
   Genes: MAL31 or MPH2 or MAL11 or MPH3
   Evidence: PMID 7483839
   MetaNetX MNXR101365

61. N,N'-diformyldityrosine transport
   N,N'-diformyldityrosine [cytoplasm] → N,N'-diformyldityrosine [extracellular]
   Genes: DTR1
   Evidence: PMID 12455697

62. nicotinate transport
   nicotinate [extracellular] ⇌ nicotinate [cytoplasm]
   Genes: TNA1
   Evidence: PMID 10869563
   MetaNetX MNXR101808

63. orntithine transport
   H+ [extracellular] + ornithine [extracellular] ⇌ H+ [cytoplasm] + ornithine [cytoplasm]
   Genes: GAP1
   MetaNetX MNXR102224

64. pantothenate transport
   (R)-pantothenate [extracellular] + H+ [extracellular] ⇌ (R)-pantothenate [cytoplasm] + H+ [cytoplasm]
   Genes: FEN2
   MetaNetX MNXR103053

65. phenethyl acetate transport
   phenethyl acetate [cytoplasm] → phenethyl acetate [extracellular]
   Evidence: PMID 10653746
   MetaNetX MNXR102622

66. phosphate transport
   H+ [extracellular] + phosphate [extracellular] ⇌ H+ [cytoplasm] + phosphate [cytoplasm]
   Genes: PHO89 or PHO87 or PHO90 or PHO84 or PHO91
   MetaNetX MNXR102872

67. potassium transport
   H+ [extracellular] + potassium [extracellular] ⇌ H+ [cytoplasm] + potassium [cytoplasm]
   Genes: NHX1 or TRK1
   Evidence: PMID 3043197

68. pyridoxine symport
   H+ [extracellular] + pyridoxine [extracellular] ⇌ H+ [cytoplasm] + pyridoxine [cytoplasm]
   Genes: TPN1
   Evidence: PMID 12649274

69. pyruvate transport
   H+ [extracellular] + pyruvate [extracellular] ⇌ H+ [cytoplasm] + pyruvate [cytoplasm]
   Genes: JEN1
   MetaNetX MNXR103385

70. S-adenosyl-L-methionine transport
   H+ [extracellular] + S-adenosyl-L-methionine [extracellular] → H+ [cytoplasm] + S-adenosyl-L-methionine [cytoplasm]
   Genes: SAM3
   MetaNetX MNXR95810

71. S-methylmethionine permease
   H+ [extracellular] + S-methyl-L-methionine [extracellular] → H+ [cytoplasm] + S-methyl-L-methionine [cytoplasm]
   Genes: MMP1
   MetaNetX MNXR101658

72. sodium proton antiporter
   H+ [extracellular] + sodium [cytoplasm] ⇌ H+ [cytoplasm] + sodium [extracellular]
   Genes: NHX1 or (NHX1 and CNB1) or NHA1

73. spermine transport
   H+ [cytoplasm] + spermine [extracellular] ⇌ H+ [extracellular] + spermine [cytoplasm]
   Genes: TPO2 or TPO1 or TPO4 or TPO3
   Evidence: PMID 9920864
   MetaNetX MNXR104501

74. sulfate uniport
   sulphate [extracellular] → sulphate [cytoplasm]
   Genes: SUL1 or SUL2
   MetaNetX MNXR104469

75. sulfite transport
   sulphite [cytoplasm] → sulphite [extracellular]
   Genes: SSU1
   Evidence: PMID 10870099
   MetaNetX MNXR104460

76. taurine transport
   taurine [cytoplasm] ⇌ taurine [extracellular]
   Evidence: PMID 8293962
   MetaNetX MNXR104733

77. thiamine transport
   H+ [extracellular] + thiamine [extracellular] → H+ [cytoplasm] + thiamine [cytoplasm]
   Genes: THI7 or NRT1 or THI72
   MetaNetX MNXR138863
   Note: MetaNetX ID curated (PR #220)

78. uracil transport
   H+ [extracellular] + uracil [extracellular] → H+ [cytoplasm] + uracil [cytoplasm]
   Genes: FUR4
   MetaNetX MNXR105148

79. urea transport
   2 H+ [extracellular] + urea [extracellular] ⇌ 2 H+ [cytoplasm] + urea [cytoplasm]
   Genes: DUR3
   MetaNetX MNXR105154

80. uridine transport
   H+ [extracellular] + uridine [extracellular] → H+ [cytoplasm] + uridine [cytoplasm]
   Genes: FUI1
   Evidence: PMID 10827169
   MetaNetX MNXR105166

81. water diffusion
   H2O [extracellular] ⇌ H2O [cytoplasm]
   Genes: AQY2 or AQY1
   Evidence: PMID 9765289
   MetaNetX MNXR98641

82. 2-isopropylmalate transport
   2-isopropylmalate [cytoplasm] ⇌ 2-isopropylmalate [extracellular]

83. 2-methyl-1-butanol transport
   2-methylbutanol [cytoplasm] ⇌ 2-methylbutanol [extracellular]
   MetaNetX MNXR94810

84. 2-methylbutanal transport
   2-methylbutanal [cytoplasm] ⇌ 2-methylbutanal [extracellular]
   MetaNetX MNXR94809

85. 2-methylpropanal transport
   isobutyraldehyde [cytoplasm] ⇌ isobutyraldehyde [extracellular]
   MetaNetX MNXR94812

86. 2-phenylethanol transport
   2-phenylethanol [extracellular] ⇌ 2-phenylethanol [cytoplasm]
   MetaNetX MNXR94828

87. 3-methyl-oxopentanoate trasport
   (S)-3-methyl-2-oxopentanoate [extracellular] ⇌ (S)-3-methyl-2-oxopentanoate [cytoplasm]
   MetaNetX MNXR94926

88. 3-methylbutanal transport
   3-methylbutanal [cytoplasm] ⇌ 3-methylbutanal [extracellular]
   MetaNetX MNXR137944
   Note: MetaNetX ID curated (PR #220)

89. 4-aminobenzoate transport
   4-aminobenzoate [cytoplasm] ⇌ 4-aminobenzoate [extracellular]
   MetaNetX MNXR94995

90. 7,8-diaminononanoate transport
   7,8-diaminononanoate [extracellular] ⇌ 7,8-diaminononanoate [cytoplasm]

91. acetaldehyde transport
   acetaldehyde [extracellular] ⇌ acetaldehyde [cytoplasm]
   MetaNetX MNXR95212

92. citrate transport
   citrate [extracellular] ⇌ citrate [cytoplasm]
   MetaNetX MNXR96756

93. CO2 transport
   CO2 [cytoplasm] ⇌ CO2 [extracellular]
   MetaNetX MNXR96810

94. D-arabinose transport
   D-arabinose [extracellular] ⇌ D-arabinose [cytoplasm]
   Genes: HXT7 or HXT4

95. D-glucosamine 6-phosphate uniport
   alpha-D-glucosamine 6-phosphate [extracellular] ⇌ alpha-D-glucosamine 6-phosphate [cytoplasm]

96. D-sorbitol transport
   D-glucitol [extracellular] ⇌ D-glucitol [cytoplasm]
   Genes: HXT15 or HXT13 or HXT16 or HXT17
   MetaNetX MNXR104288

97. D-xylose transport
   D-xylose [extracellular] ⇌ D-xylose [cytoplasm]
   Genes: HXT4

98. deoxyadenosine transport
   2'-deoxyadenosine [extracellular] → 2'-deoxyadenosine [cytoplasm]
   MetaNetX MNXR97081

99. deoxycytidine transport
   deoxycytidine [extracellular] → deoxycytidine [cytoplasm]
   MetaNetX MNXR97208

100. deoxyguanosine transport
   2'-deoxyguanosine [extracellular] → 2'-deoxyguanosine [cytoplasm]
   MetaNetX MNXR97324

101. deoxyinosine transport
   2'-deoxyinosine [extracellular] → 2'-deoxyinosine [cytoplasm]
   MetaNetX MNXR97466

102. deoxyuridine transport
   2'-deoxyuridine [extracellular] → 2'-deoxyuridine [cytoplasm]
   Genes: FUI1
   MetaNetX MNXR97819

103. dTTP uniport
   dTTP [extracellular] ⇌ dTTP [cytoplasm]
   MetaNetX MNXR97810

104. ethanol transport
   ethanol [cytoplasm] ⇌ ethanol [extracellular]
   MetaNetX MNXR97980

105. myristate (n-C14:0) transport
   myristate [extracellular] ⇌ myristate [cytoplasm]
   MetaNetX MNXR128297

106. formate transport
   formate [extracellular] ⇌ formate [cytoplasm]
   Genes: AQR1
   MetaNetX MNXR99620

107. formate transport
   fumarate [extracellular] ⇌ fumarate [cytoplasm]
   MetaNetX MNXR99715

108. glycoaldehyde transport
   glycolaldehyde [extracellular] ⇌ glycolaldehyde [cytoplasm]
   MetaNetX MNXR100061

109. glyoxylate transport
   glyoxylate [cytoplasm] ⇌ glyoxylate [extracellular]
   Genes: AQR1
   MetaNetX MNXR100306

110. guanosine transport
   guanosine [extracellular] → guanosine [cytoplasm]
   MetaNetX MNXR100433

111. H+ diffusion
   H+ [extracellular] → H+ [cytoplasm]
   MetaNetX MNXR100765

112. hexadecanoate (n-C16:0) transport
   palmitate [extracellular] ⇌ palmitate [cytoplasm]
   Genes: FAT1
   MetaNetX MNXR99101

113. hexadecenoate (n-C16:1) transport
   palmitoleate [extracellular] ⇌ palmitoleate [cytoplasm]
   Genes: FAT1

114. hypoxanthine transport
   hypoxanthine [extracellular] ⇌ hypoxanthine [cytoplasm]
   MetaNetX MNXR100749

115. indole-3-acetaldehyde transport
   indol-3-ylacetaldehyde [cytoplasm] ⇌ indol-3-ylacetaldehyde [extracellular]
   MetaNetX MNXR100791

116. inosine transport
   inosine [extracellular] → inosine [cytoplasm]
   MetaNetX MNXR100849

117. isoamyl alcohol transport
   isoamylol [cytoplasm] ⇌ isoamylol [extracellular]
   MetaNetX MNXR100775

118. isobutyl alcohol transport
   isobutanol [cytoplasm] ⇌ isobutanol [extracellular]
   MetaNetX MNXR100780

119. L-arabinitol transport
   L-arabinitol [extracellular] ⇌ L-arabinitol [cytoplasm]
   MetaNetX MNXR95190

120. L-arabinoase transport
   L-arabinose [extracellular] ⇌ L-arabinose [cytoplasm]
   Genes: HXT7 or HXT4
   MetaNetX MNXR135734

121. L-homoserine transport
   L-homoserine [extracellular] ⇌ L-homoserine [cytoplasm]
   MetaNetX MNXR100678

122. L-malate transport
   (S)-malate [extracellular] ⇌ (S)-malate [cytoplasm]
   MetaNetX MNXR101367

123. alpha-ketoglutarate/malate transporter
   (S)-malate [extracellular] + 2-oxoglutarate [cytoplasm] ⇌ (S)-malate [cytoplasm] + 2-oxoglutarate [extracellular]
   MetaNetX MNXR95659

124. 2-oxoglutarate transport
   2-oxoglutarate [extracellular] ⇌ 2-oxoglutarate [cytoplasm]
   MetaNetX MNXR95663

125. L-sorbitol transport
   L-glucitol [extracellular] ⇌ L-glucitol [cytoplasm]
   Genes: HXT15 or HXT13 or HXT16 or HXT17
   MetaNetX MNXR104289

126. L-sorbose transport
   L-sorbose [extracellular] ⇌ L-sorbose [cytoplasm]
   Genes: HXT15 or HXT7 or HXT6 or HXT3 or HXT13 or HXT10 or HXT4 or HXT5 or HXT8 or HXT9 or HXT16 or HXT17 or HXT11
   MetaNetX MNXR104533

127. NMN transport
   NMN [extracellular] → NMN [cytoplasm]
   MetaNetX MNXR101972

128. O2 transport
   oxygen [extracellular] ⇌ oxygen [cytoplasm]
   MetaNetX MNXR102090

129. octadecanoate (n-C18:0) transport
   stearate [extracellular] ⇌ stearate [cytoplasm]
   Genes: FAT1
   MetaNetX MNXR99109

130. oxaloacetate transport
   oxaloacetate [cytoplasm] ⇌ oxaloacetate [extracellular]
   MetaNetX MNXR102100

131. oxidized glutathione uniport
   glutathione disulfide [extracellular] → glutathione disulfide [cytoplasm]
   Genes: OPT1
   MetaNetX MNXR100443

132. PAP uniport
   adenosine 3',5'-bismonophosphate [extracellular] ⇌ adenosine 3',5'-bismonophosphate [cytoplasm]
   MetaNetX MNXR102382

133. phenylacetaldehyde transport
   phenylacetaldehyde [cytoplasm] ⇌ phenylacetaldehyde [extracellular]
   MetaNetX MNXR102312

134. riboflavin transport
   riboflavin [extracellular] → riboflavin [cytoplasm]
   Genes: MCH5
   MetaNetX MNXR104033

135. ribose transporter
   D-ribose [extracellular] → D-ribose [cytoplasm]
   Genes: HXT7 or HXT4
   MetaNetX MNXR104036

136. succinate transport
   succinate [extracellular] ⇌ succinate [cytoplasm]
   MetaNetX MNXR104619

137. thymidine transport
   thymidine [extracellular] ⇌ thymidine [cytoplasm]
   MetaNetX MNXR104821

138. trehalose transporter
   H+ [cytoplasm] + trehalose [cytoplasm] ⇌ H+ [extracellular] + trehalose [extracellular]
   Genes: MAL11
   Evidence: PMID 10957961
   MetaNetX MNXR104932

139. tryptophol transport
   tryptophol [cytoplasm] ⇌ tryptophol [extracellular]
   MetaNetX MNXR100834

140. xanthine transport
   9H-xanthine [extracellular] ⇌ 9H-xanthine [cytoplasm]
   MetaNetX MNXR105226

141. xanthosine transport
   xanthosine [extracellular] → xanthosine [cytoplasm]
   MetaNetX MNXR105247

142. xylitol transport
   xylitol [extracellular] ⇌ xylitol [cytoplasm]
   Genes: HXT15 or FPS1
   MetaNetX MNXR105264

143. 14-demethyllanosterol transport
   14-demethyllanosterol [extracellular] ⇌ 14-demethyllanosterol [cytoplasm]
   MetaNetX MNXR137169

144. ergosta-5,7,22,24(28)-tetraen-3beta-ol transport
   ergosta-5,7,22,24(28)-tetraen-3beta-ol [extracellular] ⇌ ergosta-5,7,22,24(28)-tetraen-3beta-ol [cytoplasm]
   MetaNetX MNXR97951

145. octanoate (n-C8:0) transport
   octanoate [extracellular] ⇌ octanoate [cytoplasm]
   MetaNetX MNXR99126

146. decanoate (n-C10:0) transport
   decanoate [extracellular] ⇌ decanoate [cytoplasm]
   MetaNetX MNXR135772

147. laurate (n-C12:0) transport
   laurate [extracellular] ⇌ laurate [cytoplasm]
   Genes: FAT1
   MetaNetX MNXR135773

148. butyrate (n-C4:0) transport
   butyrate [extracellular] ⇌ butyrate [cytoplasm]
   Genes: AQR1

149. hexanoate (n-C6:0) transport
   hexanoate [extracellular] ⇌ hexanoate [cytoplasm]
   Genes: AQR1
   MetaNetX MNXR100750

150. octadecenoate (n-C18:1) transport
   oleate [extracellular] ⇌ oleate [cytoplasm]
   Genes: FAT1
   MetaNetX MNXR99110

151. P-type cation-transporting ATPase (EC 3.6.3.3) (Cadmium resistance protein 2) (Cadmium-translocating P-type ATPase) (Cd(2+)-exporting ATPase)
   ATP [cytoplasm] + H2O [cytoplasm] + cadmium(2+) [cytoplasm] → ADP [cytoplasm] + H+ [cytoplasm] + phosphate [cytoplasm] + cadmium(2+) [extracellular]
   Genes: PCA1
   Note: added after new annotation (PR #142)

152. Sodium transport ATPase 5 (EC 3.6.3.7)
   ATP [cytoplasm] + H2O [cytoplasm] + sodium [cytoplasm] → ADP [cytoplasm] + H+ [cytoplasm] + phosphate [cytoplasm] + sodium [extracellular]
   Genes: ENA5 or ENA2 or ENA1
   Note: added after new annotation (PR #142)

153. Broad-range acid phosphatase DET1 (EC 3.1.3.-) (Decreased ergosterol transport protein 1)
   ATP [cytoplasm] + H2O [cytoplasm] + sterols [extracellular] ⇌ ADP [cytoplasm] + H+ [cytoplasm] + phosphate [cytoplasm] + sterols [cytoplasm]
   Genes: DET1 or YOL075C
   Note: added after new annotation (PR #142)

154. glycerol 2-phosphate(2-) transport
   glycerol 2-phosphate(2-) [extracellular] ⇌ glycerol 2-phosphate(2-) [cytoplasm]
   MetaNetX MNXR100319
   Note: added after the Biolog update (PR #149); bigg:GLYC2Ptex;glycerol 2-phosphate(2-)_P Source | MetaNetX ID curated (PR #220)

155. L-Threonine phosphate transport in via proton symport
   H+ [extracellular] + O-phospho-L-threonine [extracellular] ⇌ H+ [cytoplasm] + O-phospho-L-threonine [cytoplasm]
   MetaNetX MNXR136678
   Note: added after the Biolog update (PR #149); seed:rxn11407;O-phospho-L-threonine_P Source

156. Guanosine transport via proton symport
   H+ [extracellular] + guanosine 2'-monophosphate [extracellular] ⇌ H+ [cytoplasm] + guanosine 2'-monophosphate [cytoplasm]
   Note: added after the Biolog update (PR #149); guanosine 2'-monophosphate_P Source

157. Guanosine transport via proton symport(for 3'-GMP)
   H+ [extracellular] + 3'-GMP [extracellular] ⇌ H+ [cytoplasm] + 3'-GMP [cytoplasm]
   Note: added after the Biolog update (PR #149); 3'-GMP_P Source

158. 2-Phosphoglycolate transport in/out via proton symport
   H+ [extracellular] + 2-phosphoglycolate [extracellular] ⇌ H+ [cytoplasm] + 2-phosphoglycolate [cytoplasm]
   MetaNetX MNXR94822
   Note: added after the Biolog update (PR #149); seed:rxn05473;2-phosphoglycolate_P Source

159. cysteamine S-phosphate transport via proton symport
   cysteamine S-phosphate [extracellular] ⇌ cysteamine S-phosphate [cytoplasm]
   Note: added after the Biolog update (PR #149); cysteamine S-phosphate_P Source

Subsystem: Transport [c, e]